L-proline biosynthesis I in Limosilactobacillus vaginalis DSM 5837 = ATCC 49540
Subsystem of Generated by homology with MetaCyc database (JunGeng/Microbiota-D3), a genome-scale metabolic model of Limosilactobacillus vaginalis DSM 5837 = ATCC 49540. It holds 3 reactions and 3 genes.

reaction | equation | compartment | EC | gene rule | PMID
GLUTKIN-RXN: glutamate 5-kinase;gamma-glutamyl kinase | ATP + L-glutamate -> ADP + gamma-L-glutamyl 5-phosphate | system | 2.7.2.11 | WP_081446194.1 | -
GLUTSEMIALDEHYDROG-RXN: glutamate-5-semialdehyde dehydrogenase;gamma-glutamyl phosphate reductase | gamma-L-glutamyl 5-phosphate + NADPH + H+ -> L-glutamate-5-semialdehyde + NADP+ + phosphate | system | 1.2.1.41 | N4627_RS01730 | -
PYRROLINECARBREDUCT-RXN: pyrroline-5-carboxylate reductase;PCA reductase | (S)-1-pyrroline-5-carboxylate + NADH-P-OR-NOP + 2 H+ -> NAD(P)+ + L-proline | system | 1.5.1.2 | WP_003716804.1 | -